phosphopantothenate biosynthesis III (archaebacteria) in an organism or community that the file does not name
Subsystem of filtered-Reactions.tbl (DriesClose/Validation-PaRMMoSaHN), a genome-scale metabolic model of an organism or community that the file does not name. It holds 3 reactions and 2 genes.

- Formaldehyde + 3-Methyl-2-oxobutanoate => 2-Dehydropantoate in the cytosol. 2-dehydropantoate formaldehyde-lyase (3-methyl-2-oxobutanoate-forming) (EC 2.1.2.11), encoded by HFBJIN_13620.
- H2O + 5-10-Methylenetetrahydrofolate + 3-Methyl-2-oxobutanoate <=> Tetrahydrofolate + 2-Dehydropantoate in the cytosol. 5,10-Methylenetetrahydrofolate:3-methyl-2-oxobutanoate hydroxymethyltransferase (EC 2.1.2.11), encoded by HFBJIN_13620.
- ATP + beta-Alanine + (2R)-2-hydroxy-3,3-dimethyl-4-(phosphonatooxy)butanoate => PPi + 2 H+ + AMP + 4-phosphopantothenate in the cytosol. (R)-4-phosphopantoate:beta-alanine ligase (AMP-forming) (EC 6.3.2.36), encoded by HFBJIN_13615.

Genes: HFBJIN_13620, HFBJIN_13615